Inorganic Ion Transport and Metabolism in an organism or community that the file does not name
Subsystem of bg11-EX_photon_e478.046-treatment_4h_36Context_Model (extrevaro/e-merlin), a genome-scale metabolic model of an organism or community that the file does not name. It holds 14 reactions and 48 genes.
The model file names no subsystems; reactions are grouped by the subsystem or pathway that their identifiers have in BiGG, VMH, KEGG or MetaCyc, so a group may be only a fragment of its pathway.

1. O2 transport via diffusion (periplasm)
   O2 [periplasm] ⇌ O2 [cytosol]

2. Potassium transport in via proton symport (periplasm)
   H+ [periplasm] + Potassium [periplasm] → H+ [cytosol] + Potassium [cytosol]
   Genes: SGL_RS09315 and SGL_RS13035 and SGL_RS16795

3. Sulfate transport via ABC system (periplasm), EC 3.6.3.25
   H2O [cytosol] + ATP C10H12N5O13P3 [cytosol] + Sulfate [periplasm] → ADP C10H12N5O10P2 [cytosol] + H+ [cytosol] + Phosphate [cytosol] + Sulfate [cytosol]
   Genes: SGL_RS17140 and SGL_RS17150 and SGL_RS17155 and SGL_RS17160

4. Calcium (Ca+2) transport out via proton antiport (periplasm)
   H+ [periplasm] + Calcium [cytosol] → H+ [cytosol] + Calcium [periplasm]
   Genes: SGL_RS10015

5. Molybdate transport via ABC system (periplasm), EC 3.6.3.29
   H2O [cytosol] + ATP C10H12N5O13P3 [cytosol] + Molybdate [periplasm] → ADP C10H12N5O10P2 [cytosol] + H+ [cytosol] + Phosphate [cytosol] + Molybdate [cytosol]
   Genes: SGL_RS16430 and SGL_RS16435

6. Iron (II) transport via ABC system (periplasm)
   H2O [cytosol] + ATP C10H12N5O13P3 [cytosol] + Fe2+ [periplasm] → ADP C10H12N5O10P2 [cytosol] + H+ [cytosol] + Phosphate [cytosol] + Fe2+ [cytosol]
   Genes: SGL_RS05125

7. Iron (III) transport via ABC system (periplasm to cytoplasm), EC 3.6.3.30
   H2O [cytosol] + ATP C10H12N5O13P3 [cytosol] + Iron (Fe3+) [periplasm] → ADP C10H12N5O10P2 [cytosol] + H+ [cytosol] + Phosphate [cytosol] + Iron (Fe3+) [cytosol]
   Genes: (SGL_RS03245 and SGL_RS10355 and SGL_RS12585 and SGL_RS15495) or (SGL_RS09035 and SGL_RS09040 and SGL_RS09045 and SGL_RS10355)

8. Sodium transport out via proton antiport (cytoplasm to periplasm)
   H+ [periplasm] + Sodium [cytosol] ⇌ H+ [cytosol] + Sodium [periplasm]
   Genes: SGL_RS04015 or SGL_RS08850 or SGL_RS11825 or SGL_RS14155 or SGL_RS14400 or SGL_RS14920

9. Magnesium (Mg+2) ABC transporter (ubtake, periplasm), EC 3.6.3.2
   H2O [cytosol] + ATP C10H12N5O13P3 [cytosol] + Magnesium [periplasm] → ADP C10H12N5O10P2 [cytosol] + H+ [cytosol] + Phosphate [cytosol] + Magnesium [cytosol]
   Genes: SGL_RS06105 and SGL_RS13435

10. Phosphate transport via ABC system (uptake, periplasm), EC 3.6.3.27
   H2O [cytosol] + ATP C10H12N5O13P3 [cytosol] + Phosphate [periplasm] → ADP C10H12N5O10P2 [cytosol] + H+ [cytosol] + 2 Phosphate [cytosol]
   Genes: (SGL_RS08390 and SGL_RS08395 and SGL_RS08400 and SGL_RS08405) or (SGL_RS14180 and SGL_RS14185 and SGL_RS14190 and SGL_RS14195 and SGL_RS14200 and SGL_RS14205 and SGL_RS15060)

11. Zinc (Zn+2) ABC transporter, efflux (periplasm), EC 3.6.3.5
   H2O [cytosol] + ATP C10H12N5O13P3 [cytosol] + Zinc [cytosol] → ADP C10H12N5O10P2 [cytosol] + H+ [cytosol] + Phosphate [cytosol] + Zinc [periplasm]
   Genes: SGL_RS16085 or SGL_RS16100

12. Zinc (Zn+2) transport via ABC system (periplasm), EC 3.6.3.5
   H2O [cytosol] + ATP C10H12N5O13P3 [cytosol] + Zinc [periplasm] → ADP C10H12N5O10P2 [cytosol] + H+ [cytosol] + Phosphate [cytosol] + Zinc [cytosol]
   Genes: SGL_RS04620 and SGL_RS04625 and SGL_RS04630

13. Cobalt (Co+2) ABC transporter (periplasm)
   H2O [cytosol] + ATP C10H12N5O13P3 [cytosol] + Co2+ [cytosol] → ADP C10H12N5O10P2 [cytosol] + H+ [cytosol] + Phosphate [cytosol] + Co2+ [periplasm]
   Genes: SGL_RS16085 or (SGL_RS08060 and SGL_RS10365 and SGL_RS13290 and SGL_RS14425 and SGL_RS14430 and SGL_RS14435)

14. Cobalt II transport via ABC system periplasm I
   H2O [cytosol] + ATP C10H12N5O13P3 [cytosol] + Co2+ [periplasm] → ADP C10H12N5O10P2 [cytosol] + H+ [cytosol] + Phosphate [cytosol] + Co2+ [cytosol]
   Genes: SGL_RS08060 and SGL_RS10365 and SGL_RS13290 and SGL_RS14425 and SGL_RS14430 and SGL_RS14435

Genes: SGL_RS09315, SGL_RS13035, SGL_RS16795, SGL_RS17140, SGL_RS17150, SGL_RS17155, SGL_RS17160, SGL_RS16085, SGL_RS16100, SGL_RS08060, SGL_RS10365, SGL_RS13290, SGL_RS14425, SGL_RS14430, SGL_RS14435, SGL_RS10015, SGL_RS16430, SGL_RS16435, SGL_RS05125, SGL_RS03245, SGL_RS10355, SGL_RS12585, SGL_RS15495, SGL_RS09035, SGL_RS09040, SGL_RS09045, SGL_RS04015, SGL_RS08850, SGL_RS11825, SGL_RS14155, SGL_RS14400, SGL_RS14920, SGL_RS06105, SGL_RS13435, SGL_RS04620, SGL_RS04625, SGL_RS04630, SGL_RS08390, SGL_RS08395, SGL_RS08400, SGL_RS08405, SGL_RS14180, SGL_RS14185, SGL_RS14190, SGL_RS14195, SGL_RS14200, SGL_RS14205, SGL_RS15060